AGORA2 Haemophilus influenzae 86 028NP: Tryptophan metabolism
Organism: Haemophilus influenzae 86 028NP
10 reactions and 12 genes.
Reactions are grouped by the subsystem they have in other AGORA2 strains.

reaction | equation | compartment | EC | gene rule | PMID
Acetyl Coenzyme A C-Acetyltransferase | 2 Acetyl-CoA <-> Acetoacetyl-CoA + CoA | cytoplasm | 2.3.1.9 | NTHI_RS04510 | -
anthranilate synthase | chorismate + L-glutamine -> anthranilate + L-glutamate + H+ + Pyruvate | cytoplasm | 4.1.3.27 | 281310.6.1635_2.peg or 281310.6.1636_1.peg | -
anthranilate phosphoribosyltransferase | anthranilate + 5-Phospho-alpha-D-ribose 1-diphosphate -> Diphosphate + N-(5-Phospho-D-ribosyl)anthranilate | cytoplasm | 2.4.2.18 | 281310.6.1633_5.peg | -
phosphoribosylanthranilate isomerase | N-(5-Phospho-D-ribosyl)anthranilate <-> 1-(2-Carboxyphenylamino)-1-deoxy-D-ribulose 5-phosphate | cytoplasm | 5.3.1.24 | 281310.6.1632_9_6.peg | -
indole-3-glycerol-phosphate synthase | 1-(2-Carboxyphenylamino)-1-deoxy-D-ribulose 5-phosphate + H+ -> C-(3-Indolyl)-glycerol 3-phosphate + CO2 + H2O | cytoplasm | 4.1.1.48 | 281310.6.1632_9_6.peg | -
tryptophan synthase (indoleglycerol phosphate) | C-(3-Indolyl)-glycerol 3-phosphate + L-serine -> Glyceraldehyde 3-phosphate + H2O + L-tryptophan | cytoplasm | 4.2.1.20 | 281310.6.1575_10.peg or 281310.6.1576_11.peg | -
(1S,2R)-1-C-(indol-3-yl)glycerol 3-phosphate | C-(3-Indolyl)-glycerol 3-phosphate <-> Glyceraldehyde 3-phosphate + Indole | cytoplasm | 4.2.1.20 | NTHI_RS07950 and NTHI_RS07955 | -
tryptophan synthase (indole) | Indole + L-serine -> H2O + L-tryptophan | cytoplasm | 4.2.1.122, 4.2.1.20 | NTHI_RS07950 and NTHI_RS07955 | -
Tryptophanase (L-tryptophan) irreversible | H2O + L-tryptophan -> Indole + Ammonium + Pyruvate | cytoplasm | - | NTHI_RS03980 | -
anthranilate synthase 2 | chorismate + Ammonium -> anthranilate + H2O + H+ + Pyruvate | cytoplasm | 4.1.3.27 | NTHI_RS08230 and NTHI_RS08235 | -